# Cardiolipin Biosynthesis CL(18:2(9Z,12Z)/22:6(4Z,7Z,10Z,13Z,16Z,19Z)/22:6(4Z,7Z,10Z,13Z,16Z,19Z)/22:5(4Z,7Z,10Z,13Z,16Z)) (SMP0095029, PW096050)

Organism: Rattus norvegicus
Category: Metabolic

## Description
Cardiolipin (CL) is an important component of the inner mitochondrial membrane where it constitutes about 20% of the total lipid composition. It is essential for the optimal function of numerous enzymes that are involved in mitochondrial energy metabolism (Wikipedia). Cardiolipin biosynthesis occurs mainly in the mitochondria, but there also exists an alternative synthesis route for CDP-diacylglycerol that takes place in the endoplasmic reticulum. This second route may supplement this pathway. All membrane-localized enzymes are coloured dark green in the image. First, dihydroxyacetone phosphate (or glycerone phosphate) from glycolysis is used by the cytosolic enzyme glycerol-3-phosphate dehydrogenase [NAD(+)] to synthesize sn-glycerol 3-phosphate. Second, the mitochondrial outer membrane enzyme glycerol-3-phosphate acyltransferase esterifies an acyl-group to the sn-1 position of sn-glycerol 3-phosphate to form 1-acyl-sn-glycerol 3-phosphate (lysophosphatidic acid or LPA). Third, the enzyme 1-acyl-sn-glycerol-3-phosphate acyltransferase converts LPA into phosphatidic acid (PA or 1,2-diacyl-sn-glycerol 3-phosphate) by esterifying an acyl-group to the sn-2 position of the glycerol backbone. PA is then transferred to the inner mitochondrial membrane to continue cardiolipin synthesis. Fourth, magnesium-dependent phosphatidate cytidylyltransferase catalyzes the conversion of PA into CDP-diacylglycerol. Fifth, CDP-diacylglycerol--glycerol-3-phosphate 3-phosphatidyltransferase synthesizes phosphatidylglycerophosphate (PGP). Sixth, phosphatidylglycerophosphatase and protein-tyrosine phosphatase dephosphorylates PGP to form phosphatidylglycerol (PG). Last, cardiolipin synthase catalyzes the synthesis of cardiolipin by transferring a phosphatidyl group from a second CDP-diacylglycerol to PG. It requires a divalent metal cation cofactor.

## Reactions and transport
1. NADH + Dihydroxyacetone phosphate + Hydrogen Ion => NAD + Glycerol 3-phosphate; catalysed by Glycerol-3-phosphate dehydrogenase [NAD(+)], cytoplasmic (Gpd1l)
2. Linoleoyl-CoA + Glycerol 3-phosphate => Coenzyme A + LPA(18:2(9Z,12Z)/0:0); catalysed by Glycerol-3-phosphate acyltransferase 2, mitochondrial (Gpat2)
3. Docosahexaenoyl-CoA + LPA(18:2(9Z,12Z)/0:0) => Coenzyme A + PA(18:2(9Z,12Z)/22:6(4Z,7Z,10Z,13Z,16Z,19Z)); catalysed by 1-acylglycerol-3-phosphate O-acyltransferase 1
4. Transport: PA(18:2(9Z,12Z)/22:6(4Z,7Z,10Z,13Z,16Z,19Z)) [Mitochondrial Outer Membrane] => PA(18:2(9Z,12Z)/22:6(4Z,7Z,10Z,13Z,16Z,19Z)) [Mitochondrial Inner Membrane]
5. Cytidine triphosphate + PA(18:2(9Z,12Z)/22:6(4Z,7Z,10Z,13Z,16Z,19Z)) => CDP-DG(18:2(9Z,12Z)/22:6(4Z,7Z,10Z,13Z,16Z,19Z)) + Pyrophosphate; catalysed by Phosphatidate cytidylyltransferase (Cds2); EC 2.7.7.41
6. CDP-DG(18:2(9Z,12Z)/22:6(4Z,7Z,10Z,13Z,16Z,19Z)) + Glycerol 3-phosphate => Cytidine monophosphate + PGP(18:2(9Z,12Z)/22:6(4Z,7Z,10Z,13Z,16Z,19Z)); catalysed by CDP-diacylglycerol--glycerol-3-phosphate 3-phosphatidyltransferase (Pgs1); EC 2.7.8.5
7. Water + PGP(18:2(9Z,12Z)/22:6(4Z,7Z,10Z,13Z,16Z,19Z)) => PG(18:2(9Z,12Z)/22:6(4Z,7Z,10Z,13Z,16Z,19Z)) + Phosphate; catalysed by Phosphatidylglycerophosphatase and protein-tyrosine phosphatase 1 (Ptpmt1)
8. PG(18:2(9Z,12Z)/22:6(4Z,7Z,10Z,13Z,16Z,19Z)) + CDP-DG(22:6(4Z,7Z,10Z,13Z,16Z,19Z)/22:5(4Z,7Z,10Z,13Z,16Z)) => Cytidine monophosphate + CL(18:2(9Z,12Z)/22:6(4Z,7Z,10Z,13Z,16Z,19Z)/22:6(4Z,7Z,10Z,13Z,16Z,19Z)/22:5(4Z,7Z,10Z,13Z,16Z)); catalysed by Cardiolipin synthase (CMP-forming) (Crls1)

## Linked pathways
Glycolysis via Dihydroxyacetone phosphate

## Proteins
Phosphatidate cytidylyltransferase (Cds2, G3V8W2); Phosphatidylglycerophosphatase and protein-tyrosine phosphatase 1 (Ptpmt1, G3V7B6); CDP-diacylglycerol--glycerol-3-phosphate 3-phosphatidyltransferase (Pgs1, D4A5W8); Cardiolipin synthase (CMP-forming) (Crls1, Q5U2V5); Glycerol-3-phosphate dehydrogenase [NAD(+)] (Gpd1l, D3ZAP9); Glycerol-3-phosphate acyltransferase 2, mitochondrial (Gpat2, D3ZI76); 1-acylglycerol-3-phosphate O-acyltransferase 1

## Metabolites
CDP-DG(18:2(9Z,12Z)/22:6(4Z,7Z,10Z,13Z,16Z,19Z)); CDP-DG(22:6(4Z,7Z,10Z,13Z,16Z,19Z)/22:5(4Z,7Z,10Z,13Z,16Z)); CL(18:2(9Z,12Z)/22:6(4Z,7Z,10Z,13Z,16Z,19Z)/22:6(4Z,7Z,10Z,13Z,16Z,19Z)/22:5(4Z,7Z,10Z,13Z,16Z)); Coenzyme A; Cytidine monophosphate; Cytidine triphosphate; Dihydroxyacetone phosphate; Docosahexaenoyl-CoA; Glycerol 3-phosphate; Hydrogen Ion; LPA(18:2(9Z,12Z)/0:0); Linoleoyl-CoA; NAD; NADH; PA(18:2(9Z,12Z)/22:6(4Z,7Z,10Z,13Z,16Z,19Z)); PG(18:2(9Z,12Z)/22:6(4Z,7Z,10Z,13Z,16Z,19Z)); PGP(18:2(9Z,12Z)/22:6(4Z,7Z,10Z,13Z,16Z,19Z)); Phosphate; Pyrophosphate; Water